One subsystem of M_barkeri_model_iMG746_trimmed (MathCancer/PhysiCell), a genome-scale metabolic model of an organism or community that the file does not name: 6 reactions and 8 genes.

reaction | equation | compartment | EC | gene rule | PMID
adenosylhomocysteinase | S-Adenosyl-L-homocysteine + H2O => Adenosine + L-Homocysteine | cytoplasm | - | Mbar_A3251 | -
methionine synthase | 5-Methyltetrahydrofolate + L-Homocysteine => L-Methionine + 5-6-7-8-Tetrahydrofolate | cytoplasm | 2.1.1.13 | Mbar_A1022 or Mbar_A1023 | -
methionine adenosyltransferase | ATP + H2O + L-Methionine => S-Adenosyl-L-methionine + Phosphate + Diphosphate | cytoplasm | 2.5.1.6 | Mbar_A1313 or Mbar_A1862 | -
methionine g lyase | H2O + L-Methionine => 2-Oxobutanoate + Methanethiol + Ammonium | cytoplasm | 4.4.1.11 | Mbar_A3023 | -
homoserine O trans acetylase | Acetyl-CoA + L-Homoserine => O-Acetyl-L-homoserine + Coenzyme-A | cytoplasm | 2.3.1.31 | Mbar_A2428 | -
O acetylhomoserine thiol lyase | O-Acetyl-L-homoserine + Hydrogen-sulfide => Acetate + H + L-Homocysteine | cytoplasm | 2.5.1.49 | Mbar_A2427 | -

Genes: Mbar_A3251, Mbar_A2427, Mbar_A2428, Mbar_A1313, Mbar_A1862, Mbar_A3023, Mbar_A1022, Mbar_A1023

Subsystem: Methionine Metabolism